One subsystem of azospira_genomic (mishakula-group/community_sampling), a genome-scale metabolic model of an organism or community that the file does not name: 3 reactions and 3 genes.
The model file names no subsystems; reactions are grouped by the subsystem or pathway that their identifiers have in BiGG, VMH, KEGG or MetaCyc, so a group may be only a fragment of its pathway.

reaction | equation | compartment | EC | gene rule | PMID
dTTP:alpha-D-glucose-1-phosphate thymidylyltransferase | Glucose-1-phosphate0 [oryzae_c] + TTP0 [oryzae_c] + 0.01 oryzae_G1PTT_oryzae_c upper bound [fraction_reaction] <=> PPi0 [oryzae_c] + dTDPglucose0 [oryzae_c] + 0.01 oryzae_G1PTT_oryzae_c lower bound [fraction_reaction] | several | 2.7.7.24 | oryzae_NC_016616_1_2062499_2063365 | -
dTDPglucose 4,6-hydro-lyase | dTDPglucose0 [oryzae_c] + 0.01 oryzae_TDPGDH_oryzae_c upper bound [fraction_reaction] => H2O0 [oryzae_c] + dTDP-4-oxo-6-deoxy-D-glucose0 [oryzae_c] | several | 4.2.1.46 | oryzae_NC_016616_1_2060526_2061551 | -
dTDP-3-amino-3,6-dideoxy-alpha-D-glucopyranose:2-oxoglutarate aminotransferase | L-Glutamate0 [oryzae_c] + dTDP-3-oxo-6-deoxy-D-glucose0 [oryzae_c] + 0.01 oryzae_rxn04285_oryzae_c0_oryzae_c upper bound [fraction_reaction] <=> 2-Oxoglutarate0 [oryzae_c] + dTDP-3-amino-3,6-dideoxy-D-glucose0 [oryzae_c] + 0.01 oryzae_rxn04285_oryzae_c0_oryzae_c lower bound [fraction_reaction] | several | 2.6.1.89 | oryzae_NC_016616_1_1855165_1856166 | -

Subsystem: dTDP-3-acetamido-3,6-dideoxy-alpha-D-glucose biosynthesis